Pseudomonas_aeruginosa_W70332_SEED_model (liaochen1988/Source_code_for_Pseudomonas_Metabolomics_Paper): Taurine and hypotaurine metabolism
Organism: Pseudomonas aeruginosa
5 reactions and 7 genes.
The model file names no subsystems; reactions are grouped by the subsystem or pathway that their identifiers have in BiGG, VMH, KEGG or MetaCyc, so a group may be only a fragment of its pathway.

1. ATP:acetate phosphotransferase (rxn00225_c0), EC 2.7.2.1, 2.7.2.15
   ATP + Acetate <-> ADP + Acetylphosphate  (cytosol_0)
   Genes: fig|287.6630.peg.4706 or fig|287.6630.peg.2656

2. acetyl CoA phosphate acetyltransferase (rxn00173_c0), EC 2.3.1.8
   Phosphate + Acetyl-CoA <-> CoA + Acetylphosphate  (cytosol_0)
   Genes: fig|287.6630.peg.4707

3. acetyl phosphate sulfite S acetyltransferase acyl phosphate hydrolysing 2 oxoethyl forming (rxn03923_c0), EC 2.3.3.15
   Phosphate + Sulfoacetaldehyde <-> Sulfite + Acetylphosphate  (cytosol_0)
   Genes: fig|287.6630.peg.4744

4. L-arginine:taurine amidinotransferase (rxn14301_c0), EC 2.1.4.1
   L-Arginine + Taurine <-> Ornithine + Taurocyamine  (cytosol_0)
   Genes: fig|287.6630.peg.2373

5. Taurine, 2-oxoglutarate:O2 oxidoreductase (sulfite-forming) (rxn03630_c0), EC 1.14.11.17
   O2 + 2-Oxoglutarate + Taurine -> CO2 + Succinate + Sulfite + Aminoacetaldehyde  (cytosol_0)
   Genes: fig|287.6630.peg.3045 or fig|287.6630.peg.1068

Genes: fig|287.6630.peg.4706, fig|287.6630.peg.2656, fig|287.6630.peg.2373, fig|287.6630.peg.4707, fig|287.6630.peg.4744, fig|287.6630.peg.3045, fig|287.6630.peg.1068